Cholesterol metabolism in Homo sapiens
Subsystem of ecModel_batch (SysBioChalmers/EnzymeConstrained_humanModels), a genome-scale metabolic model of Homo sapiens. It holds 66 reactions and 26 genes.

1. (No1) (HMR_1437No1)
   acetoacetyl-CoA [cytosol] + acetyl-CoA [cytosol] + H2O [cytosol] + 0.0066613 prot_Q01581 [extracellular] → CoA [cytosol] + H+ [cytosol] + HMG-CoA [cytosol]
   Genes: HMGCS1

2. (No1) (HMR_1451No1)
   (R)-5-diphosphomevalonate [cytosol] + ATP [cytosol] + 6.1728e-05 prot_P53602 [extracellular] → ADP [cytosol] + CO2 [cytosol] + isopentenyl-pPP [cytosol] + Pi [cytosol]
   Genes: MVD

3. (arm) (arm_HMR_1457)
   dimethylallyl-PP + isopentenyl-pPP → pmet_HMR_1457  (cytosol)
   Genes: GGPS1 or FDPS

4. (No1) (HMR_1457No1)
   2.8935e-08 prot_O95749 [extracellular] + pmet_HMR_1457 [cytosol] → geranyl-PP [cytosol] + PPi [cytosol]
   Genes: GGPS1

5. (arm) (arm_HMR_1460)
   geranyl-PP + isopentenyl-pPP → pmet_HMR_1460  (cytosol)
   Genes: GGPS1 or FDPS

6. (No1) (HMR_1460No1)
   2.8935e-08 prot_O95749 [extracellular] + pmet_HMR_1460 [cytosol] → farnesyl-PP [cytosol] + PPi [cytosol]
   Genes: GGPS1

7. (No2) (HMR_1460No2)
   0.00024428 prot_P14324 [extracellular] + pmet_HMR_1460 [cytosol] → farnesyl-PP [cytosol] + PPi [cytosol]
   Genes: FDPS

8. (No2) (HMR_1457No2)
   0.00024428 prot_P14324 [extracellular] + pmet_HMR_1457 [cytosol] → geranyl-PP [cytosol] + PPi [cytosol]
   Genes: FDPS

9. (No1) (HMR_1531No1)
   H+ [cytosol] + NADH [cytosol] + O2 [cytosol] + provitamin D3 [cytosol] + 0.0038052 prot_Q02318 [extracellular] → 27alpha-hydroxy-7-dehydrocholesterol [cytosol] + H2O [cytosol] + NAD+ [cytosol]
   Genes: CYP27A1

10. (No1) (HMR_1570No1)
   H+ [cytosol] + NADPH [cytosol] + zymosterol [cytosol] + 0.0016244 prot_Q15392 [extracellular] → cholestenol [cytosol] + NADP+ [cytosol]
   Genes: DHCR24

11. (No1) (HMR_1577No1)
   HMG-CoA [mitochondria] + 0.0021872 prot_P35914 [extracellular] → acetoacetate [mitochondria] + acetyl-CoA [mitochondria]
   Genes: HMGCL

12. (No1) (HMR_1576No1)
   acetoacetate [mitochondria] + ATP [mitochondria] + CoA [mitochondria] + 6.3371e-05 prot_Q86V21 [extracellular] → acetoacetyl-CoA [mitochondria] + AMP [mitochondria] + PPi [mitochondria]
   Genes: AACS

13. (No1) (HMR_4630No1)
   2 H+ [peroxisome] + HMG-CoA [peroxisome] + 2 NADPH [peroxisome] + 0.012077 prot_P04035 [extracellular] → (R)-mevalonate [peroxisome] + CoA [peroxisome] + 2 NADP+ [peroxisome]
   Genes: HMGCR

14. Mevalonate Kinase (ATP) (No1) (MEVK1xNo1)
   (R)-mevalonate [peroxisome] + ATP [peroxisome] + 1.2684e-05 prot_Q03426 [extracellular] → ADP [peroxisome] + H+ [peroxisome] + (R)-5-phosphomevalonate [peroxisome]
   Genes: MVK

15. Phosphomevalonate Kinase (No1) (PMEVKxNo1)
   ATP [peroxisome] + (R)-5-phosphomevalonate [peroxisome] + 8.1699e-05 prot_Q15126 [extracellular] → ADP [peroxisome] + (R)-5-diphosphomevalonate [peroxisome]
   Genes: PMVK

16. Diphosphomevalonate Decarboxylase (No1) (DPMVDxNo1)
   ATP [peroxisome] + (R)-5-diphosphomevalonate [peroxisome] + 6.1728e-05 prot_P53602 [extracellular] → ADP [peroxisome] + CO2 [peroxisome] + isopentenyl-pPP [peroxisome] + Pi [peroxisome]
   Genes: MVD

17. Dimethylallyltranstransferase (No1) (DMATTxNo1)
   isopentenyl-pPP [peroxisome] + dimethylallyl-PP [peroxisome] + 0.00024428 prot_P14324 [extracellular] → PPi [peroxisome] + geranyl-PP [peroxisome]
   Genes: FDPS

18. Geranyltranstransferase (No1) (GRTTxNo1)
   isopentenyl-pPP [peroxisome] + geranyl-PP [peroxisome] + 0.00024428 prot_P14324 [extracellular] → PPi [peroxisome] + farnesyl-PP [peroxisome]
   Genes: FDPS

19. Isopentenyl-Diphosphate D-Isomerase (No1) (IPDDIxNo1)
   isopentenyl-pPP [peroxisome] + 0.00052809 prot_Q13907 [extracellular] → dimethylallyl-PP [peroxisome]
   Genes: IDI1

20. Isopentenyl-Diphosphate D-Isomerase (reversible) (No1) (IPDDIx_REVNo1)
   dimethylallyl-PP [peroxisome] + 0.00052809 prot_Q13907 [extracellular] → isopentenyl-pPP [peroxisome]
   Genes: IDI1

21. Hydroxymethylglutaryl Coenzyme A Lyase (No1) (HMGLxNo1)
   HMG-CoA [peroxisome] + 0.0021872 prot_P35914 [extracellular] → acetyl-CoA [peroxisome] + acetoacetate [peroxisome]
   Genes: HMGCL

22. (reversible) (No1) (HMR_3105_REVNo1)
   2 acetyl-CoA [peroxisome] + 3.0864e-07 prot_Q9BWD1 [extracellular] → acetoacetyl-CoA [peroxisome] + CoA [peroxisome]
   Genes: ACAT2

23. (No1) (HMR_3105No1)
   acetoacetyl-CoA [peroxisome] + CoA [peroxisome] + 9.4162e-06 prot_Q9BWD1 [extracellular] → 2 acetyl-CoA [peroxisome]
   Genes: ACAT2

24. Sterol O-Acyltransferase (Acyl-Coenzyme A: Cholesterol Acyltransferase) 1 (No1) (SOAT11No1)
   cholesterol [cytosol] + R Group 1 Coenzyme A [cytosol] + 2.69e-08 prot_P35610 [extracellular] → CoA [cytosol] + Cholesterol Ester [cytosol]
   Genes: SOAT1

25. Hydrolysis of 1-Gamma-Linolenoyl-Cholesterol, Cholesterol-Ester (18:3, Delta 6, 9, 12) (No1) (XOLEST183CEHNo1)
   H2O [lysosome] + 1-Gamma-Linolenoyl-Cholesterol, Cholesterol-Ester (18:3, Delta 6, 9, 12) [lysosome] + 6.7022e-07 prot_P38571 [extracellular] → cholesterol [lysosome] + gamma-linolenate [lysosome] + H+ [lysosome]
   Genes: LIPA

26. Hydrolysis of 1-Linoleoyl-Cholesterol, Cholesterol-Ester (18:2, Delta 9, 12) (No1) (XOLEST182CEHNo1)
   H2O [lysosome] + 1-Linoleoyl-Cholesterol, Cholesterol-Ester (18:2, Delta 9, 12) [lysosome] + 6.7022e-07 prot_P38571 [extracellular] → cholesterol [lysosome] + H+ [lysosome] + linoleate [lysosome]
   Genes: LIPA

27. Hydrolysis of 1-Vaccenoyl-Cholesterol, Cholesterol-Ester (18:1, Delta 11) (No1) (XOLEST181CEHNo1)
   H2O [lysosome] + 1-Vaccenoyl-Cholesterol, Cholesterol-Ester (18:1, Delta 11) [lysosome] + 6.7022e-07 prot_P38571 [extracellular] → cholesterol [lysosome] + cis-vaccenic acid [lysosome] + H+ [lysosome]
   Genes: LIPA

28. Hydrolysis of 1-Timnodnoyl-Cholesterol, Cholesterol-Ester (20:5, Delta 5, 8, 11, 14, 17) (No1) (XOLEST205CEHNo1)
   H2O [lysosome] + 1-Timnodnoyl-Cholesterol, Cholesterol-Ester (20:5, Delta 5,8,11,14,17) [lysosome] + 6.7022e-07 prot_P38571 [extracellular] → cholesterol [lysosome] + EPA [lysosome] + H+ [lysosome]
   Genes: LIPA

29. Hydrolysis of Cholesteryl Arachidonate, Cholesterol-Ester (20:4, Delta 5, 8, 11, 14) (No1) (XOLEST204CEHNo1)
   H2O [lysosome] + Cholesteryl Arachidonate, Cholesterol-Ester (20:4, Delta 5,8,11,14) [lysosome] + 6.7022e-07 prot_P38571 [extracellular] → arachidonate [lysosome] + cholesterol [lysosome] + H+ [lysosome]
   Genes: LIPA

30. Hydrolysis of Cholesteryl Docosahexanoate, Cholesterol-Ester (22:6, Delta 4, 7, 10, 13, 16, 19) (No1) (XOLEST226CEHNo1)
   H2O [lysosome] + Cholesteryl Docosahexanoate, Cholesterol-Ester (22:6, Delta 4,7,10,13,16,19) [lysosome] + 6.7022e-07 prot_P38571 [extracellular] → cholesterol [lysosome] + DHA [lysosome] + H+ [lysosome]
   Genes: LIPA

31. C-14 Sterol Reductase (No1) (C14STRrNo1)
   H+ [endoplasmic reticulum] + NADPH [endoplasmic reticulum] + 4,4-dimethyl-5alpha-cholesta-8,14,24-trien-3beta-ol [endoplasmic reticulum] + 0.00429 prot_O76062 [extracellular] → NADP+ [endoplasmic reticulum] + 14-demethyllanosterol [endoplasmic reticulum]
   Genes: TM7SF2

32. C-4 Sterol Methyl Oxidase (4, 4-Dimethylzymosterol) (No1) (C4STMO1rNo1)
   3 H+ [endoplasmic reticulum] + 3 NADPH [endoplasmic reticulum] + 3 O2 [endoplasmic reticulum] + 14-demethyllanosterol [endoplasmic reticulum] + 3.5311e-05 prot_Q15800 [extracellular] → 4 H2O [endoplasmic reticulum] + 3 NADP+ [endoplasmic reticulum] + 4alpha-carboxy-4beta-methyl-5alpha-cholesta-8,24-dien-3beta-ol [endoplasmic reticulum]
   Genes: MSMO1

33. C-3 Sterol Dehydrogenase (4-Methylzymosterol) (No1) (C3STDH1PrNo1)
   NADP+ [endoplasmic reticulum] + 4alpha-carboxy-4beta-methyl-5alpha-cholesta-8,24-dien-3beta-ol [endoplasmic reticulum] + 1.1067e-06 prot_Q15738 [extracellular] → CO2 [endoplasmic reticulum] + H+ [endoplasmic reticulum] + NADPH [endoplasmic reticulum] + 3-keto-4-methylzymosterol [endoplasmic reticulum]
   Genes: NSDHL

34. C-4 Methyl Sterol Oxidase (No1) (C4STMO2PrNo1)
   NADP+ [endoplasmic reticulum] + O2 [endoplasmic reticulum] + 3-keto-4-methylzymosterol [endoplasmic reticulum] + 1.1067e-06 prot_Q15738 [extracellular] → CO2 [endoplasmic reticulum] + H+ [endoplasmic reticulum] + NADPH [endoplasmic reticulum] + Zymosterol Intermediate 2 [endoplasmic reticulum]
   Genes: NSDHL

35. C-3 Sterol Keto Reductase (Zymosterol) (No1) (C3STKR2rNo1)
   H+ [endoplasmic reticulum] + NADPH [endoplasmic reticulum] + Zymosterol Intermediate 2 [endoplasmic reticulum] + 1.4172e-06 prot_P51659 [extracellular] → NADP+ [endoplasmic reticulum] + zymosterol [endoplasmic reticulum]
   Genes: HSD17B4

36. 3-Beta-Hydroxysteroid-Delta (8), Delta (7)-Isomerase (No1) (EBP1rNo1)
   zymosterol [endoplasmic reticulum] + 0.00065669 prot_Q15125 [extracellular] → 5alpha-cholesta-7,24-dien-3beta-ol [endoplasmic reticulum]
   Genes: EBP

37. Lathosterol Oxidase (No1) (LSTO1rNo1)
   H+ [endoplasmic reticulum] + NADPH [endoplasmic reticulum] + O2 [endoplasmic reticulum] + 5alpha-cholesta-7,24-dien-3beta-ol [endoplasmic reticulum] + 0.00079365 prot_O75845 [extracellular] → 2 H2O [endoplasmic reticulum] + NADP+ [endoplasmic reticulum] + 7-dehydrodesmosterol [endoplasmic reticulum]
   Genes: SC5D

38. 7-Dehydrocholesterol Reductase (No1) (DHCR71rNo1)
   H+ [endoplasmic reticulum] + NADPH [endoplasmic reticulum] + 7-dehydrodesmosterol [endoplasmic reticulum] + 0.50547 prot_Q9UBM7 [extracellular] → NADP+ [endoplasmic reticulum] + desmosterol [endoplasmic reticulum]
   Genes: DHCR7

39. 24-Dehydrocholesterol Reductase [Precursor] (No1) (DHCR243rNo1)
   FADH2 [endoplasmic reticulum] + desmosterol [endoplasmic reticulum] + 2.9301e-06 prot_Q15392 [extracellular] → cholesterol [endoplasmic reticulum] + FAD [endoplasmic reticulum]
   Genes: DHCR24

40. Desmosterol Reductase (No1) (DSREDUCrNo1)
   H+ [endoplasmic reticulum] + NADPH [endoplasmic reticulum] + desmosterol [endoplasmic reticulum] + 0.0016244 prot_Q15392 [extracellular] → cholesterol [endoplasmic reticulum] + NADP+ [endoplasmic reticulum]
   Genes: DHCR24

41. Lanosterol D24-Reductase (reversible) (No1) (r0783_REVNo1)
   H+ [endoplasmic reticulum] + NADPH [endoplasmic reticulum] + 5alpha-cholesta-7,24-dien-3beta-ol [endoplasmic reticulum] + 0.0016244 prot_Q15392 [extracellular] → NADP+ [endoplasmic reticulum] + lathosterol [endoplasmic reticulum]
   Genes: DHCR24

42. Lathosterol Oxidase (No1) (LSTO2rNo1)
   H+ [endoplasmic reticulum] + NADPH [endoplasmic reticulum] + O2 [endoplasmic reticulum] + lathosterol [endoplasmic reticulum] + 0.00079365 prot_O75845 [extracellular] → 2 H2O [endoplasmic reticulum] + NADP+ [endoplasmic reticulum] + provitamin D3 [endoplasmic reticulum]
   Genes: SC5D

43. 7-Dehydrocholesterol Reductase (No1) (DHCR72rNo1)
   H+ [endoplasmic reticulum] + NADPH [endoplasmic reticulum] + provitamin D3 [endoplasmic reticulum] + 0.50547 prot_Q9UBM7 [extracellular] → cholesterol [endoplasmic reticulum] + NADP+ [endoplasmic reticulum]
   Genes: DHCR7

44. Lanosterol D24-Reductase (No1) (r0783No1)
   NADP+ [endoplasmic reticulum] + lathosterol [endoplasmic reticulum] + 2.9301e-06 prot_Q15392 [extracellular] → H+ [endoplasmic reticulum] + NADPH [endoplasmic reticulum] + 5alpha-cholesta-7,24-dien-3beta-ol [endoplasmic reticulum]
   Genes: DHCR24

45. 5Alpha-Cholest-7-En-3Beta-Ol Delta7-Delta8-Isomerase (No1) (r1381No1)
   lathosterol [endoplasmic reticulum] + 0.00065669 prot_Q15125 [extracellular] → cholestenol [endoplasmic reticulum]
   Genes: EBP

46. 3-Beta-Hydroxysteroid-Delta (8), Delta (7)-Isomerase (No1) (EBP2rNo1)
   cholestenol [endoplasmic reticulum] + 0.00065669 prot_Q15125 [extracellular] → lathosterol [endoplasmic reticulum]
   Genes: EBP

47. Delta24-Sterol Reductase (reversible) (No1) (r1380_REVNo1)
   NADP+ [endoplasmic reticulum] + cholestenol [endoplasmic reticulum] + 2.9301e-06 prot_Q15392 [extracellular] → H+ [endoplasmic reticulum] + NADPH [endoplasmic reticulum] + zymosterol [endoplasmic reticulum]
   Genes: DHCR24

48. Delta24-Sterol Reductase (No1) (r1380No1)
   H+ [endoplasmic reticulum] + NADPH [endoplasmic reticulum] + zymosterol [endoplasmic reticulum] + 0.0016244 prot_Q15392 [extracellular] → NADP+ [endoplasmic reticulum] + cholestenol [endoplasmic reticulum]
   Genes: DHCR24

49. 5Alpha-Cholest-7-En-3Beta-Ol Delta7-Delta8-Isomerase (reversible) (No1) (r1381_REVNo1)
   cholestenol [endoplasmic reticulum] + 0.00065669 prot_Q15125 [extracellular] → lathosterol [endoplasmic reticulum]
   Genes: EBP

50. C-4 Methyl Sterol Oxidase (arm) (arm_C4STMO2r)
   NAD+ + O2 + 3-keto-4-methylzymosterol → pmet_C4STMO2r  (endoplasmic reticulum)
   Genes: MSMO1 or NSDHL

51. C-4 Methyl Sterol Oxidase (No1) (C4STMO2rNo1)
   1.7147e-05 prot_Q15800 [extracellular] + pmet_C4STMO2r [endoplasmic reticulum] → CO2 [endoplasmic reticulum] + H+ [endoplasmic reticulum] + NADH [endoplasmic reticulum] + Zymosterol Intermediate 2 [endoplasmic reticulum]
   Genes: MSMO1

52. C-4 Methyl Sterol Oxidase (No2) (C4STMO2rNo2)
   1.5288e-07 prot_Q15738 [extracellular] + pmet_C4STMO2r [endoplasmic reticulum] → CO2 [endoplasmic reticulum] + H+ [endoplasmic reticulum] + NADH [endoplasmic reticulum] + Zymosterol Intermediate 2 [endoplasmic reticulum]
   Genes: NSDHL

53. C-3 Sterol Dehydrogenase (4-Methylzymosterol) (No1) (C3STDH1rNo1)
   NAD+ [endoplasmic reticulum] + 4alpha-carboxy-4beta-methyl-5alpha-cholesta-8,24-dien-3beta-ol [endoplasmic reticulum] + 1.5288e-07 prot_Q15738 [extracellular] → CO2 [endoplasmic reticulum] + H+ [endoplasmic reticulum] + NADH [endoplasmic reticulum] + 3-keto-4-methylzymosterol [endoplasmic reticulum]
   Genes: NSDHL

54. 4, 4-Dimethyl-5A-Cholesta-8, 24-Dien-3B-Ol:NADP+ D14-Oxidoreductase (No1) (r0780No1)
   NADP+ [endoplasmic reticulum] + 14-demethyllanosterol [endoplasmic reticulum] + 0.00429 prot_O76062 [extracellular] → H+ [endoplasmic reticulum] + NADPH [endoplasmic reticulum] + 4,4-dimethyl-5alpha-cholesta-8,14,24-trien-3beta-ol [endoplasmic reticulum]
   Genes: TM7SF2

55. 4, 4-Dimethyl-5A-Cholesta-8, 24-Dien-3B-Ol:NADP+ D14-Oxidoreductase (reversible) (No1) (r0780_REVNo1)
   H+ [endoplasmic reticulum] + NADPH [endoplasmic reticulum] + 4,4-dimethyl-5alpha-cholesta-8,14,24-trien-3beta-ol [endoplasmic reticulum] + 0.00429 prot_O76062 [extracellular] → NADP+ [endoplasmic reticulum] + 14-demethyllanosterol [endoplasmic reticulum]
   Genes: TM7SF2

56. Lanosterol, NADPH:Oxygen Oxidoreductase (14-Methyl Cleaving) (reversible) (No1) (r0781_REVNo1)
   formate [endoplasmic reticulum] + 4 H2O [endoplasmic reticulum] + 3 NADP+ [endoplasmic reticulum] + 4,4-dimethyl-5alpha-cholesta-8,14,24-trien-3beta-ol [endoplasmic reticulum] + 0.044092 prot_Q16850 [extracellular] → 2 H+ [endoplasmic reticulum] + 3 NADPH [endoplasmic reticulum] + 3 O2 [endoplasmic reticulum] + lanosterol [endoplasmic reticulum]
   Genes: CYP51A1

57. Lanosterol, NADPH:Oxygen Oxidoreductase (14-Methyl Cleaving) (No1) (r0781No1)
   2 H+ [endoplasmic reticulum] + 3 NADPH [endoplasmic reticulum] + 3 O2 [endoplasmic reticulum] + lanosterol [endoplasmic reticulum] + 0.044092 prot_Q16850 [extracellular] → formate [endoplasmic reticulum] + 4 H2O [endoplasmic reticulum] + 3 NADP+ [endoplasmic reticulum] + 4,4-dimethyl-5alpha-cholesta-8,14,24-trien-3beta-ol [endoplasmic reticulum]
   Genes: CYP51A1

58. Lanosterol Synthase (No1) (LNSTLSrNo1)
   squalene 2,3-oxide [endoplasmic reticulum] + 6.8144e-05 prot_P48449 [extracellular] → lanosterol [endoplasmic reticulum]
   Genes: LSS

59. Squalene Epoxidase, Endoplasmic Reticular (NADP) (No1) (SQLErNo1)
   H+ [endoplasmic reticulum] + NADPH [endoplasmic reticulum] + O2 [endoplasmic reticulum] + squalene [endoplasmic reticulum] + 0.015179 prot_Q14534 [extracellular] → H2O [endoplasmic reticulum] + NADP+ [endoplasmic reticulum] + squalene 2,3-oxide [endoplasmic reticulum]
   Genes: SQLE

60. Squalene Synthase (No1) (SQLSrNo1)
   H+ [endoplasmic reticulum] + NADPH [endoplasmic reticulum] + 2 farnesyl-PP [endoplasmic reticulum] + 0.00058113 prot_P37268 [extracellular] → NADP+ [endoplasmic reticulum] + 2 PPi [endoplasmic reticulum] + squalene [endoplasmic reticulum]
   Genes: FDFT1

61. Presqualene Diphosphate:Farnesyl-Diphosphate Farnesyltransferase (reversible) (No1) (r0575_REVNo1)
   NADP+ [endoplasmic reticulum] + PPi [endoplasmic reticulum] + squalene [endoplasmic reticulum] + 8.4175e-05 prot_P37268 [extracellular] → H+ [endoplasmic reticulum] + NADPH [endoplasmic reticulum] + presqualene-PP [endoplasmic reticulum]
   Genes: FDFT1

62. Presqualene Diphosphate:Farnesyl-Diphosphate Farnesyltransferase (No1) (r0575No1)
   H+ [endoplasmic reticulum] + NADPH [endoplasmic reticulum] + presqualene-PP [endoplasmic reticulum] + 0.00058113 prot_P37268 [extracellular] → NADP+ [endoplasmic reticulum] + PPi [endoplasmic reticulum] + squalene [endoplasmic reticulum]
   Genes: FDFT1

63. Farnesyl-Diphosphate:Farnesyl-Diphosphate Farnesyltransferase (reversible) (No1) (r0170_REVNo1)
   PPi [endoplasmic reticulum] + presqualene-PP [endoplasmic reticulum] + 8.4175e-05 prot_P37268 [extracellular] → 2 farnesyl-PP [endoplasmic reticulum]
   Genes: FDFT1

64. Farnesyl-Diphosphate:Farnesyl-Diphosphate Farnesyltransferase (No1) (r0170No1)
   2 farnesyl-PP [endoplasmic reticulum] + 8.4175e-05 prot_P37268 [extracellular] → PPi [endoplasmic reticulum] + presqualene-PP [endoplasmic reticulum]
   Genes: FDFT1

65. Delta14-Sterol Reductase (No1) (RE3134CNo1)
   H+ [cytosol] + NADPH [cytosol] + 4,4-Dimethylcholesta-8(9),14-Dien-3Beta-Ol [cytosol] + 0.00429 prot_O76062 [extracellular] → 4,4-dimethyl-5alpha-cholesta-8-en-3-beta-ol [cytosol] + NADP+ [cytosol]
   Genes: TM7SF2

66. Delta14-Sterol Reductase (reversible) (No1) (RE3134C_REVNo1)
   4,4-dimethyl-5alpha-cholesta-8-en-3-beta-ol [cytosol] + NADP+ [cytosol] + 0.00429 prot_O76062 [extracellular] → H+ [cytosol] + NADPH [cytosol] + 4,4-Dimethylcholesta-8(9),14-Dien-3Beta-Ol [cytosol]
   Genes: TM7SF2